Cardiolipin Biosynthesis CL(18:2(9Z,12Z)/18:1(9Z)/22:5(7Z,10Z,13Z,16Z,19Z)/20:3(11Z,14Z,17Z)) (PW300967)

Organism: Mus musculus
Category: Metabolic
Propagated by homology from PW219245

Description
Cardiolipin (CL) is an important component of the inner mitochondrial membrane where it constitutes about 20% of the total lipid composition. It is essential for the optimal function of numerous enzymes that are involved in mitochondrial energy metabolism (Wikipedia). Cardiolipin biosynthesis occurs mainly in the mitochondria, but there also exists an alternative synthesis route for CDP-diacylglycerol that takes place in the endoplasmic reticulum. This second route may supplement this pathway. All membrane-localized enzymes are coloured dark green in the image. First, dihydroxyacetone phosphate (or glycerone phosphate) from glycolysis is used by the cytosolic enzyme glycerol-3-phosphate dehydrogenase [NAD(+)] to synthesize sn-glycerol 3-phosphate. Second, the mitochondrial outer membrane enzyme glycerol-3-phosphate acyltransferase esterifies an acyl-group to the sn-1 position of sn-glycerol 3-phosphate to form 1-acyl-sn-glycerol 3-phosphate (lysophosphatidic acid or LPA). Third, the enzyme 1-acyl-sn-glycerol-3-phosphate acyltransferase converts LPA into phosphatidic acid (PA or 1,2-diacyl-sn-glycerol 3-phosphate) by esterifying an acyl-group to the sn-2 position of the glycerol backbone. PA is then transferred to the inner mitochondrial membrane to continue cardiolipin synthesis. Fourth, magnesium-dependent phosphatidate cytidylyltransferase catalyzes the conversion of PA into CDP-diacylglycerol. Fifth, CDP-diacylglycerol--glycerol-3-phosphate 3-phosphatidyltransferase synthesizes phosphatidylglycerophosphate (PGP). Sixth, phosphatidylglycerophosphatase and protein-tyrosine phosphatase dephosphorylates PGP to form phosphatidylglycerol (PG). Last, cardiolipin synthase catalyzes the synthesis of cardiolipin by transferring a phosphatidyl group from a second CDP-diacylglycerol to PG. It requires a divalent metal cation cofactor.

Reactions among these elements
1. Dihydroxyacetone phosphate + NADH => Glycerol 3-phosphate + NAD; enzyme: Glycerol-3-phosphate dehydrogenase [NAD(+)], cytoplasmic (Gpd1)
2. Linoleoyl-CoA + Glycerol 3-phosphate => Coenzyme A + LysoPA(18:2(9Z,12Z)/0:0); enzyme: Glycerol-3-phosphate acyltransferase (Gpam), glycerol-3-phosphate acyltransferase
3. LysoPA(18:2(9Z,12Z)/0:0) + Oleoyl-CoA => PA(18:2(9Z,12Z)/18:1(9Z)) + Coenzyme A; enzyme: 1-Acyl-sn-glycerol-3-phosphate acyltransferase epsilon (Agpat5)
4. Cytidine triphosphate + PA(18:2(9Z,12Z)/18:1(9Z)) => Pyrophosphate + CDP-DG(18:2(9Z,12Z)/18:1(9Z)); enzyme: Phosphatidate cytidylyltransferase 2 (Cds2)
5. CDP-DG(18:2(9Z,12Z)/18:1(9Z)) + Glycerol 3-phosphate => PGP(18:2(9Z,12Z)/18:1(9Z)) + Cytidine monophosphate; enzyme: CDP-diacylglycerol--glycerol-3-phosphate 3-phosphatidyltransferase, mitochondrial (Pgs1)

Proteins
Glycerol-3-phosphate dehydrogenase [NAD(+)], cytoplasmic (Gpd1, P13707); Glycerol-3-phosphate dehydrogenase [NAD(+)], cytoplasmic (Gpd1, Q5DTS5); 1-Acyl-sn-glycerol-3-phosphate acyltransferase epsilon (Agpat5, Q9D1E8); 1-acyl-sn-glycerol-3-phosphate acyltransferase epsilon (Agpat5, Q8CGN6); Phosphatidate cytidylyltransferase 2 (Cds2, Q99L43); Phosphatidate cytidylyltransferase 2 (Cds2, Q6NSU1); CDP-diacylglycerol--glycerol-3-phosphate 3-phosphatidyltransferase, mitochondrial (Pgs1, Q8BHF7); CDP-diacylglycerol--glycerol-3-phosphate 3-phosphatidyltransferase, mitochondrial (Pgs1, Q8R4R7); Phosphatidylglycerophosphatase and protein-tyrosine phosphatase 1 (Ptpmt1, Q66GT5); Phosphatidylglycerophosphatase and protein-tyrosine phosphatase 1 (Ptpmt1, Q9D622); Glycerol-3-phosphate acyltransferase; Cardiolipin synthase

Genes in the diagram
Gpam, Crls1

Metabolites
CDP-DG(18:2(9Z,12Z)/18:1(9Z)); Coenzyme A; Cytidine monophosphate; Cytidine triphosphate; Dihydroxyacetone phosphate; Glycerol 3-phosphate; Hydrogen Ion; Linoleoyl-CoA; LysoPA(18:2(9Z,12Z)/0:0); NAD; NADH; Oleoyl-CoA; PA(18:2(9Z,12Z)/18:1(9Z)); PG(16:0/16:0); PGP(18:2(9Z,12Z)/18:1(9Z)); Phosphate; Pyrophosphate; Water